One subsystem of bin_013 (David-Lee86/min-com-choc), a genome-scale metabolic model of an organism or community that the file does not name: 9 reactions and 9 genes.

1. 1-Deoxy-D-xylulose-5-phosphate pyruvate-lyase (carboxylating)
   H+ + pyruvate + D-glyceraldehyde 3-phosphate -> 1-deoxy-D-xylulose 5-phosphate + CO2  (cytosol)
   Genes: (bin_013_contig5_55810_56658_-) or (bin_013_contig5_56696_57673_-)

2. 1-Deoxy-D-xylulose-5-phosphate isomeroreductase
   1-deoxy-D-xylulose 5-phosphate + NADPH + H+ -> 2-C-methyl-D-erythritol 4-phosphate + NADP+  (cytosol)
   Genes: bin_013_contig25_45361_45492_+

3. 2-C-methyl-D-erythritol 4-phosphate cytidylyltransferase
   H+ + 2-C-methyl-D-erythritol 4-phosphate + CTP -> 4-(cytidine 5'-diphospho)-2-C-methyl-D-erythritol + diphosphate  (cytosol)
   Genes: (bin_013_contig5_4584_5348_+) or (bin_013_contig14_10188_10904_-)

4. ATP: 4-(Cytidine 5'-diphospho)-2-C-methyl-D-erythritol
   4-(cytidine 5'-diphospho)-2-C-methyl-D-erythritol + ATP -> H+ + 2-phospho-4-(cytidine 5'-diphospho)-2-C-methyl-D-erythritol + ADP  (cytosol)
   Genes: bin_013_contig70_88925_89812_-

5. 2-Phospho-4-(cytidine 5'-diphospho)-2-C-methyl-D-erythritol
   2-phospho-4-(cytidine 5'-diphospho)-2-C-methyl-D-erythritol -> 2-C-methyl-D-erythritol-2,4-cyclodiphosphate + CMP  (cytosol)
   Genes: bin_013_contig14_9709_10188_-

6. RXN-15878
   2-C-methyl-D-erythritol-2,4-cyclodiphosphate + a reduced flavodoxin -> (E)-4-hydroxy-3-methylbut-2-en-1-yl diphosphate + an oxidized flavodoxin + H2O + H+  (cytosol)
   Genes: bin_013_contig16_40651_41682_-

7. dimethyallyl diphosphate:NADP+ oxidoreductase
   (E)-4-hydroxy-3-methylbut-2-en-1-yl diphosphate + 2 a reduced ferredoxin [iron-sulfur] cluster + 2 H+ -> prenyl diphosphate + 2 an oxidized ferredoxin [iron-sulfur] cluster + H2O  (cytosol)

8. Isopentenyl-diphosphate delta3-delta2-isomerase
   3-methylbut-3-en-1-yl diphosphate <-> prenyl diphosphate  (cytosol)
   Genes: bin_013_contig62_48150_48671_+

9. isopentenyl-diphosphate:NAD(P)+ oxidoreductase
   (E)-4-hydroxy-3-methylbut-2-en-1-yl diphosphate + 2 a reduced ferredoxin [iron-sulfur] cluster + 2 H+ -> 3-methylbut-3-en-1-yl diphosphate + 2 an oxidized ferredoxin [iron-sulfur] cluster + H2O  (cytosol)

Genes: bin_013_contig14_9709_10188_-, bin_013_contig62_48150_48671_+, bin_013_contig5_4584_5348_+, bin_013_contig14_10188_10904_-, bin_013_contig70_88925_89812_-, bin_013_contig5_55810_56658_-, bin_013_contig5_56696_57673_-, bin_013_contig25_45361_45492_+, bin_013_contig16_40651_41682_-

Subsystem: methylerythritol phosphate pathway I